Cardiolipin Biosynthesis CL(18:2(9Z,12Z)/20:3(11Z,14Z,17Z)/18:2(9Z,12Z)/20:2(11Z,14Z)) (PW249863)

Organism: Homo sapiens
Category: Metabolic

Description
Cardiolipin (CL) is an important component of the inner mitochondrial membrane where it constitutes about 20% of the total lipid composition. It is essential for the optimal function of numerous enzymes that are involved in mitochondrial energy metabolism (Wikipedia). Cardiolipin biosynthesis occurs mainly in the mitochondria, but there also exists an alternative synthesis route for CDP-diacylglycerol that takes place in the endoplasmic reticulum. This second route may supplement this pathway. All membrane-localized enzymes are coloured dark green in the image. First, dihydroxyacetone phosphate (or glycerone phosphate) from glycolysis is used by the cytosolic enzyme glycerol-3-phosphate dehydrogenase [NAD(+)] to synthesize sn-glycerol 3-phosphate. Second, the mitochondrial outer membrane enzyme glycerol-3-phosphate acyltransferase esterifies an acyl-group to the sn-1 position of sn-glycerol 3-phosphate to form 1-acyl-sn-glycerol 3-phosphate (lysophosphatidic acid or LPA). Third, the enzyme 1-acyl-sn-glycerol-3-phosphate acyltransferase converts LPA into phosphatidic acid (PA or 1,2-diacyl-sn-glycerol 3-phosphate) by esterifying an acyl-group to the sn-2 position of the glycerol backbone. PA is then transferred to the inner mitochondrial membrane to continue cardiolipin synthesis. Fourth, magnesium-dependent phosphatidate cytidylyltransferase catalyzes the conversion of PA into CDP-diacylglycerol. Fifth, CDP-diacylglycerol--glycerol-3-phosphate 3-phosphatidyltransferase synthesizes phosphatidylglycerophosphate (PGP). Sixth, phosphatidylglycerophosphatase and protein-tyrosine phosphatase dephosphorylates PGP to form phosphatidylglycerol (PG). Last, cardiolipin synthase catalyzes the synthesis of cardiolipin by transferring a phosphatidyl group from a second CDP-diacylglycerol to PG. It requires a divalent metal cation cofactor.

Reactions among these elements
1. Dihydroxyacetone phosphate + NADH => Glycerol 3-phosphate + NAD; catalysed by Glycerol-3-phosphate dehydrogenase [NAD(+)], cytoplasmic (GPD1)
2. Linoleoyl-CoA + Glycerol 3-phosphate => Coenzyme A + LysoPA(18:2(9Z,12Z)/0:0); catalysed by Glycerol-3-phosphate acyltransferase (GPAM), glycerol-3-phosphate acyltransferase

Proteins
Glycerol-3-phosphate dehydrogenase [NAD(+)], cytoplasmic (GPD1, P21695); 1-Acyl-sn-glycerol-3-phosphate acyltransferase epsilon (AGPAT5, Q9NUQ2); Phosphatidate cytidylyltransferase 2 (CDS2, O95674); CDP-diacylglycerol--glycerol-3-phosphate 3-phosphatidyltransferase, mitochondrial (PGS1, Q32NB8); Phosphatidylglycerophosphatase and protein-tyrosine phosphatase 1 (PTPMT1, Q8WUK0); Cardiolipin synthase (CRLS1, Q9UJA2); Glycerol-3-phosphate acyltransferase

Genes in the diagram
GPAM

Metabolites
Coenzyme A; Cytidine monophosphate; Cytidine triphosphate; Dihydroxyacetone phosphate; Eicosatrienoyl-CoA; Glycerol 3-phosphate; Hydrogen Ion; Linoleoyl-CoA; LysoPA(18:2(9Z,12Z)/0:0); NAD; NADH; PG(16:0/16:0); Phosphate; Pyrophosphate; Water

References
PMID 16678169, PMID 21173190, PMID 22409430, PMID 16460752